KBase model GCF_000196015.1: beta-Alanine metabolism
Organism: Cupriavidus metallidurans CH34
5 reactions and 35 genes.
The model file names no subsystems; reactions are grouped by the subsystem or pathway that their identifiers have in BiGG, VMH, KEGG or MetaCyc, so a group may be only a fragment of its pathway.

- NAD + CoA + 3-Oxopropanoate ⇌ NADH + CO2 + Acetyl-CoA in the cytosol. 3-Oxopropanoate:NAD+ oxidoreductase (decarboxylating, CoA-acetylating) (EC 1.2.1.18, 1.2.1.27), encoded by RMET_RS01050.
- L-Alanine + 3-Oxopropanoate ⇌ Pyruvate + beta-Alanine in the cytosol. L-Alanine:3-oxopropanoate aminotransferase (EC 2.6.1.18), encoded by RMET_RS01045 and RMET_RS01745.
- NADH + 2 H+ + beta-Alanine ⇌ H2O + NAD + 3-Aminopropanal in the cytosol. 3-aminopropanal:NAD+ oxidoreductase (EC 1.2.1.-, 1.2.1.19, 1.2.1.3), encoded by RMET_RS28325 and RMET_RS26265 and RMET_RS09510 and RMET_RS08165 and RMET_RS20515 and RMET_RS24920 and RMET_RS03415 and RMET_RS00805 and RMET_RS27685 and RMET_RS22830.
- ATP + beta-Alanine + Pantoate → PPi + AMP + 2 H+ + PAN in the cytosol. (R)-Pantoate:beta-alanine ligase (AMP-forming) (EC 6.3.2.1), encoded by RMET_RS13925.
- 3-Hydroxypropanoyl-CoA ⇌ H2O + Acrylyl-CoA in the cytosol. 3-Hydroxypropionyl-CoA hydro-lyase (EC 4.2.1.116, 4.2.1.17), encoded by RMET_RS29425 and RMET_RS19700 and RMET_RS28740 and RMET_RS23595 and RMET_RS04215 and RMET_RS04895 and RMET_RS26395 and RMET_RS26350 and RMET_RS17435 and RMET_RS00415 and RMET_RS28105 and RMET_RS01955 and RMET_RS22920 and RMET_RS27415 and RMET_RS09285 and RMET_RS01970 and RMET_RS26375 and RMET_RS11045 and RMET_RS28210 and RMET_RS11875 and RMET_RS26170.